Calvin-Benson cycle in Arabidopsis thaliana
Subsystem of Arnold2014_WT_cold_Loopless_tpt2 (HAHerrmann/FluxSamplingCol0Fum2), a genome-scale metabolic model of Arabidopsis thaliana. It holds 5 reactions and 19 genes.

1. SBP aldolase (SBPA_h), EC 4.1.2.13
   Dihydroxyacetone phosphate + Erythrose 4-phosphate -> Sedoheptulose 1,7-bisphosphate  (chloroplast)
   Genes: 4*(PDE345 [AT2G01140] or FBA5 [AT4G26530] or FBA8 [AT3G52930] or FBA2 [AT4G38970] or FBA4 [AT5G03690] or FBA1 [AT2G21330])

2. SBPase_h, EC 3.1.3.37
   H2O, water + Sedoheptulose 1,7-bisphosphate -> Sedoheptulose 7-phosphate + Orthophosphate  (chloroplast)
   Genes: 2*(SBPASE [AT3G55800])

3. Ru5P kinase (Ru5PK_h), EC 2.7.1.19
   Ribulose 5-phosphate + Adenosine triphosphate -> Adenosine diphosphate + H+, proton + Ribulose 1,5-bisphosphate  (chloroplast)
   Genes: 2*(PRK [AT1G32060])

4. GAP dehydrogenase (GAPDH1_h), EC 1.2.1.13
   3-Phospho-D-glyceroyl phosphate + H+, proton + Nicotinamide adenine dinucleotide phosphate - reduced -> Glyceraldehyde 3-phosphate + Orthophosphate + Nicotinamide adenine dinucleotide phosphate  (chloroplast)
   Genes: 4*(GAPA [AT3G26650] or GAPA-2 [AT1G12900]) or (2*(GAPA [AT3G26650] or GAPA-2 [AT1G12900]) and 2*(GAPB [AT1G42970]))
   Evidence: PMID 20516587

5. RuBisCO (RBC_h), EC 4.1.1.39
   Ribulose 1,5-bisphosphate + CO2, carbon dioxide + H2O, water -> 2 H+, proton + 2 3-Phosphoglycerate  (chloroplast)
   Genes: 8*(rbcL [ATCG00490]) and 8*(RBCS1B [AT5G38430] or RBCS2B [AT5G38420] or RBCS1A [AT1G67090] or RBCS3B [AT5G38410])